A KEGG organism pathway
Organism: Acinetobacter sp. Ac-14 (Prokaryotes > Bacteria > other Gammaproteobacteria > Acinetobacter)
Projected from a reference pathway through KEGG orthologs, so not all of it need apply to this organism.
Only part of this genome's gene assignments is listed here.

## Reaction sequence 1 (genes listed for only part of it)
Step 1: D-Glucose 1-phosphate => dTDP-glucose. Reaction R02328.
Step 2: dTDP-glucose => dTDP-4-oxo-6-deoxy-D-glucose. dTDP-glucose <=> dTDP-4-oxo-6-deoxy-D-glucose + H2O (R06513, EC 4.2.1.46). Catalysed by dTDP-glucose 4,6-dehydratase: rfbB (IOD65_00560).
Step 3: dTDP-4-oxo-6-deoxy-D-glucose => dTDP-4-dehydro-beta-L-rhamnose. Reaction R06514.
Step 4: dTDP-4-dehydro-beta-L-rhamnose => dTDP-L-rhamnose. dTDP-L-rhamnose + NADP+ <=> dTDP-4-dehydro-beta-L-rhamnose + NADPH + H+ (R02777, EC 1.1.1.133). Catalysed by dTDP-4-dehydrorhamnose reductase: rfbD (IOD65_00555).

This pathway is Polyketide sugar unit biosynthesis - Acinetobacter sp. Ac-14.
KEGG pathway acic00523
Class: Metabolism > Metabolism of terpenoids and polyketides

## Modules complete in this genome
dTDP-L-Rha biosynthesis, Glc-1P => dTDP-L-Rha (M00793)
